146 (SBRG/bigg_models): Methionine Metabolism
Organism: an organism or community that the file does not name
14 reactions and 13 genes.

1. S-adenosylhomocysteine nucleosidase, EC 3.2.2.9
   S-Adenosyl-L-homocysteine + H2O => Adenine + S-Ribosyl-L-homocysteine  (cytosol)
   Genes: ECSE_0160

2. S-ribosylhomocysteine cleavage enzyme, EC 4.4.1.21
   S-Ribosyl-L-homocysteine => L-Homocysteine + 4,5-dihydroxy-2,3-pentanedione  (cytosol)
   Genes: ECSE_2940

3. 4,5-dihydroxy-2,3-pentanedione cyclization (spontaneous)
   4,5-dihydroxy-2,3-pentanedione => (2R,4S)-2-methyl-2,4-dihydroxydihydrofuran-3-one  (cytosol)
   Genes: none (spontaneous)

4. (2R,4S)-2-methyl-2,3,3,4-tetrahydroxytetrahydrofuran synthesis (spontaneous)
   H2O + (2R,4S)-2-methyl-2,4-dihydroxydihydrofuran-3-one => (2R,4S)-2-methyl-2,3,3,4-tetrahydroxytetrahydrofuran  (cytosol)
   Genes: none (spontaneous)

5. 4,5-dihydroxy-2,3-pentanedione cyclization (spontaneous)
   4,5-dihydroxy-2,3-pentanedione => 4-hydroxy-5-methyl-3-2H-furanone + H2O  (cytosol)
   Genes: none (spontaneous)

6. Methionine synthase, EC 2.1.1.13
   5-Methyltetrahydrofolate + L-Homocysteine => 5,6,7,8-Tetrahydrofolate + L-Methionine + H+  (cytosol)
   Genes: ECSE_4304 or ECSE_4117

7. Methionine adenosyltransferase, EC 2.5.1.6
   L-Methionine + H2O + ATP => S-Adenosyl-L-methionine + Diphosphate + Phosphate  (cytosol)
   Genes: ECSE_3210

8. Methionine oxidation (spontaneous)
   Hydrogen peroxide + L-Methionine => L-Methionine Sulfoxide + H2O  (cytosol)
   Genes: none (spontaneous)

9. L-methionine-S-oxide reductase, EC 1.8.4.13, 1.8.4.14
   Reduced thioredoxin + L-Methionine Sulfoxide => L-Methionine + Oxidized thioredoxin + H2O  (cytosol)
   Genes: (ECSE_4525 and ECSE_2871) or (ECSE_4525 and ECSE_4063)

10. Methionine oxidation 2 (spontaneous)
   Hydrogen peroxide + L-Methionine => H2O + L-methionine-R-sulfoxide  (cytosol)
   Genes: none (spontaneous)

11. L-methionine-R-sulfoxide reductase, EC 1.8.4.14
   L-methionine-R-sulfoxide + Reduced thioredoxin => L-Methionine + Oxidized thioredoxin + H2O  (cytosol)
   Genes: (ECSE_1949 and ECSE_2871) or (ECSE_1949 and ECSE_4063)

12. Homoserine O-succinyltransferase, EC 2.3.1.46
   Succinyl-CoA + L-Homoserine => O-Succinyl-L-homoserine + Coenzyme A  (cytosol)
   Genes: ECSE_4298

13. O-succinylhomoserine lyase (L-cysteine), EC 2.5.1.48
   L-Cysteine + O-Succinyl-L-homoserine => Succinate + H+ + L-Cystathionine  (cytosol)
   Genes: ECSE_4233

14. Cystathionine b-lyase, EC 4.4.1.8
   L-Cystathionine + H2O => L-Homocysteine + Pyruvate + Ammonium  (cytosol)
   Genes: ECSE_1743 or ECSE_3292

Genes: ECSE_0160, ECSE_1743, ECSE_3292, ECSE_4298, ECSE_3210, ECSE_4304, ECSE_4117, ECSE_4525, ECSE_2871, ECSE_4063, ECSE_1949, ECSE_2940, ECSE_4233